Folate metabolism in Enterococcus faecalis TX0017
Subsystem of AGORA2 Enterococcus faecalis TX0017, a genome-scale metabolic model of Enterococcus faecalis TX0017, version 2.01. It holds 27 reactions and 30 genes.

1. 4-amino-4-deoxychorismate synthase, EC 2.6.1.85
   chorismate + L-glutamine => 4-amino-4-deoxychorismate + L-glutamate  (cytosol)

2. 4-aminobenzoate synthase, EC 4.1.3.38
   4-amino-4-deoxychorismate => 4-Aminobenzoate + H+ + Pyruvate  (cytosol)
   Genes: WP_002375722.1

3. dihydropteroate synthase, EC 2.5.1.15
   2-Amino-4-hydroxy-6-hydroxymethyl-7,8-dihydropteridine + 4-Aminobenzoate => Dihydropteroate + H2O  (cytosol)
   Genes: (HMPREF9500_RS09030 or WP_002387594.1) or WP_002365659.1

4. dihydrofolate synthase, EC 6.3.2.12
   ATP + Dihydropteroate + L-glutamate => ADP + 7,8-Dihydrofolate + H+ + phosphate  (cytosol)
   Genes: 749497.3.1747_11_19.peg

5. dihydrofolate reductase, EC 1.5.1.3
   7,8-Dihydrofolate + NADP+ <=> Folate + NADPH  (cytosol)
   Genes: WP_002355209.1 or WP_002365665.1 or HMPREF9500_RS05320

6. Dihydrofolate Reductase, EC 1.5.1.3
   7,8-Dihydrofolate + H+ + NADPH <=> NADP+ + 5,6,7,8-Tetrahydrofolate  (cytosol)
   Genes: 749497.3.1903_12.peg or 749497.3.326_12.peg

7. 5-Formyltetrahydrofolate:L-glutamate N-formiminotransferase
   5-formyltetrahydrofolate(2-) + L-glutamate <=> H+ + N-Formyl-L-glutamate + 5,6,7,8-Tetrahydrofolate  (cytosol)
   Genes: WP_002365369.1 or HMPREF9500_RS14480

8. TetrahydrofolateL-glutamate gamma-ligase (ADP-forming), EC 6.3.2.17
   ATP + L-glutamate + 5,6,7,8-Tetrahydrofolate => ADP + H+ + phosphate + Tetrahydrofolyl-[Glu](2)  (cytosol)
   Genes: 749497.3.1747_11_19.peg

9. Formate-Tetrahydrofolate Ligase, EC 6.3.2.17
   ATP + Formate + 5,6,7,8-Tetrahydrofolate => 10-Formyltetrahydrofolate + ADP + phosphate  (cytosol)
   Genes: WP_002401088.1 or HMPREF9500_RS14015

10. Folylpolyglutamate Synthetase (10Fthf), EC 6.3.2.17
   10-Formyltetrahydrofolate + ATP + 4 L-glutamate => 10-formyltetrahydrofolate-[Glu](5) + ADP + 3 H2O + H+ + phosphate  (cytosol)
   Genes: HMPREF9500_RS12555 and HMPREF9500_RS12555

11. Methenyltetrahydrofolate Cyclohydrolase, EC 3.5.4.9
   H2O + 5,10-Methenyltetrahydrofolate <=> 10-Formyltetrahydrofolate + H+  (cytosol)
   Genes: (HMPREF9500_RS14015 or WP_002401088.1) or (HMPREF9500_RS15440 and HMPREF9500_RS15440)

12. Glutamate formiminotransferase (EC 2.1.2.5) @ Glutamate formyltransferase
   5-Formiminotetrahydrofolate + L-glutamate <=> N-Formimidoyl-L-glutamate + H+ + 5,6,7,8-Tetrahydrofolate  (cytosol)
   Genes: HMPREF9500_RS14480 or WP_002365369.1

13. Glycine Cleavage System, EC 2.1.2.10
   Glycine + NAD+ + 5,6,7,8-Tetrahydrofolate => CO2 + 5,10-Methylenetetrahydrofolate + NADH + Ammonium  (cytosol)
   Genes: WP_002364081.1 or HMPREF9500_RS13750

14. methylenetetrahydrofolate reductase NADPH2, EC 1.5.1.20
   5-Methyltetrahydrofolate + NADP+ <=> 2 H+ + 5,10-Methylenetetrahydrofolate + NADPH  (cytosol)

15. Methylenetetrahydrofolate Dehydrogenase (NADP), EC 1.5.1.5
   5,10-Methylenetetrahydrofolate + NADP+ <=> 5,10-Methenyltetrahydrofolate + NADPH  (cytosol)
   Genes: HMPREF9500_RS15440 and HMPREF9500_RS15440

16. aminomethyltransferase
   5-formyltetrahydrofolate(2-) + H+ <=> H2O + 5,10-Methenyltetrahydrofolate  (cytosol)
   Genes: WP_002364081.1 or HMPREF9500_RS13750

17. rxn03005
   N2-Formyl-N1-(5-phospho-D-ribosyl)glycinamide + 2 H+ + 5,6,7,8-Tetrahydrofolate <=> N1-(5-Phospho-D-ribosyl)glycinamide + H2O + 5,10-Methenyltetrahydrofolate  (cytosol)
   Genes: HMPREF9500_RS13750 or WP_002364081.1

18. dihydropteroate synthase, EC 2.5.1.15
   2-Amino-4-hydroxy-6-hydroxymethyl-7,8-dihydropteridine diphosphate + 4-Aminobenzoate => Dihydropteroate + Diphosphate  (cytosol)
   Genes: 749497.3.1052.peg

19. alkaline phosphatase (Dihydroneopterin), EC 3.1.3.1
   7,8-dihydroneopterin 3-triphosphate(4-) + 3 H2O => Dihydroneopterin + 2 H+ + 3 phosphate  (cytosol)
   Genes: WP_033656213.1 or WP_002360109.1 or HMPREF9500_RS12680

20. dihydroneopterin aldolase, EC 4.1.2.25
   Dihydroneopterin => 2-Amino-4-hydroxy-6-hydroxymethyl-7,8-dihydropteridine + glycolaldehyde  (cytosol)
   Genes: 749497.3.1048_7.peg

21. 2-amino-4-hydroxy-6-hydroxymethyldihydropteridine diphosphokinase, EC 2.7.6.3
   2-Amino-4-hydroxy-6-hydroxymethyl-7,8-dihydropteridine + ATP => 2-Amino-4-hydroxy-6-hydroxymethyl-7,8-dihydropteridine diphosphate + AMP + H+  (cytosol)
   Genes: 749497.3.1049.peg

22. Meso-diaminopimelate D-dehydrogenase, EC 1.4.1.16
   meso-2,6-Diaminoheptanedioate + H2O + NADP+ <=> H+ + L-2-Amino-6-oxopimelate + NADPH + Ammonium  (cytosol)
   Genes: 749497.3.253.peg

23. 5-Formethyltetrahydrofolate Cyclo-Ligase, EC 6.3.3.2
   5-formyltetrahydrofolate(2-) + ATP => ADP + 5,10-Methenyltetrahydrofolate + phosphate  (cytosol)
   Genes: HMPREF9500_RS08400 or WP_002384041.1

24. GTP 7, 8-8, 9-Dihydrolase, EC 3.5.4.16
   GTP + H2O => Formamidopyrimidine nucleoside triphosphate  (cytosol)
   Genes: HMPREF9500_RS09020 or (HMPREF9500_RS16340 or WP_002399327.1)

25. Formamidopyrimidine Nucleoside Triphosphate 7, 8-8, 9-Dihydrolase, EC 3.5.4.16
   Formamidopyrimidine nucleoside triphosphate + H2O => 2,5-Diaminopyrimidine nucleoside triphosphate + Formate + H+  (cytosol)
   Genes: HMPREF9500_RS09020 or (HMPREF9500_RS16340 or WP_002399327.1)

26. GTP 7, 8-8, 9-Dihydrolase, EC 3.5.4.16
   2,5-Diaminopyrimidine nucleoside triphosphate => 2,5-Diamino-6-(5-triphosphoryl-3,4-trihydroxy-2-oxopentyl)- amino-4-oxopyrimidine  (cytosol)
   Genes: HMPREF9500_RS09020 or (WP_002399327.1 or HMPREF9500_RS16340)

27. 2-Amino-4-Hydroxy-6- (Erythro-1, 2, 3-Trihydroxypropyl) Dihydropteridine Triphosphate 7, 8-8, 9-Dihydrolase, EC 3.5.4.16
   7,8-dihydroneopterin 3-triphosphate(4-) + H2O => 2,5-Diamino-6-(5-triphosphoryl-3,4-trihydroxy-2-oxopentyl)- amino-4-oxopyrimidine  (cytosol)
   Genes: HMPREF9500_RS09020 or (WP_002399327.1 or HMPREF9500_RS16340)